One subsystem of filtered-Reactions.tbl (DriesClose/Validation-PaRMMoSaHN), a genome-scale metabolic model of an organism or community that the file does not name: 5 reactions and 8 genes.

1. Butanoyl-CoA:acetate CoA-transferase, EC 2.8.3.1, 2.8.3.8
   Acetate + Butyryl-CoA <-> Acetyl-CoA + Butyrate  (cytosol)
   Genes: (HFBJIN_10585 or HFBJIN_17070 or HFBJIN_17395 or HFBJIN_19550 or HFBJIN_23095) and (HFBJIN_13680 or HFBJIN_15120 or HFBJIN_19625)

2. Acetoacetyl-CoA:acetate CoA-transferase, EC 2.8.3.1, 2.8.3.8
   Acetate + Acetoacetyl-CoA <-> Acetyl-CoA + Acetoacetate  (cytosol)
   Genes: (HFBJIN_10585 or HFBJIN_17070 or HFBJIN_17395 or HFBJIN_19550 or HFBJIN_23095) and (HFBJIN_13680 or HFBJIN_15120 or HFBJIN_19625)

3. 3-hydroxy-5-oxohexanoyl-CoA:acetate CoA-transferase, EC 2.8.3.1, 2.8.3.8
   H+ + Acetyl-CoA + 3-Hydroxy-5-oxohexanoate <-> Acetate + 3-Hydroxy-5-oxohexanoyl-CoA  (cytosol)
   Genes: (HFBJIN_10585 or HFBJIN_17070 or HFBJIN_17395 or HFBJIN_19550 or HFBJIN_23095) and (HFBJIN_13680 or HFBJIN_15120 or HFBJIN_19625)

4. Acyl-CoA:acetate CoA-transferase, EC 2.8.3.1, 2.8.3.8
   Acetate + Acyl-CoA -> H+ + Acetyl-CoA + Alkanate  (cytosol)
   Genes: (HFBJIN_10585 or HFBJIN_17070 or HFBJIN_17395 or HFBJIN_19550 or HFBJIN_23095) and (HFBJIN_13680 or HFBJIN_15120 or HFBJIN_19625)

5. Acetyl-CoA:hexanoate-CoA transferase, EC 2.8.3.1, 2.8.3.8
   Acetyl-CoA + Hexanoate <-> Acetate + Hexanoyl-CoA  (cytosol)
   Genes: (HFBJIN_10585 or HFBJIN_17070 or HFBJIN_17395 or HFBJIN_19550 or HFBJIN_23095) and (HFBJIN_13680 or HFBJIN_15120 or HFBJIN_19625)

Genes: HFBJIN_10585, HFBJIN_17070, HFBJIN_17395, HFBJIN_19550, HFBJIN_23095, HFBJIN_13680, HFBJIN_15120, HFBJIN_19625

Subsystem: PHLOROGLUCINOL-DEG-PWY